Path2Models BMID000000140623: Lysine degradation
Organism: Ruegeria pomeroyi (strain ATCC 700808 / DSM 15171 / DSS-3)
12 reactions and 33 genes.
The model assigns no subsystems; reactions are grouped by the KEGG pathway of their KEGG reaction, so a group may be only a fragment of its pathway. Arrows are two-way because the pipeline did not curate directions.

reaction | equation | compartment | EC | gene rule | PMID
(S)-3-Hydroxybutanoyl-CoA hydro-lyase | H2O + crotonoyl-CoA(4-) ⇌ (S)-3-hydroxybutanoyl-CoA(4-) | intracellular | 4.2.1.-, 4.2.1.116, 4.2.1.17, 4.2.1.55 | SPO2920 or SPO3646 or SPOA0424 or SPO0147 | -
(S)-3-Hydroxybutanoyl-CoA:NAD+ oxidoreductase | H(+) + NADH(2-) + acetoacetyl-CoA(4-) ⇌ (S)-3-hydroxybutanoyl-CoA(4-) + NAD(+) | intracellular | 1.1.1.157, 1.1.1.211, 1.1.1.35 | SPO0739 or SPO0772 or SPO2920 or SPOA0424 or SPO0717 or SPO1467 | -
N6-(L-1,3-Dicarboxypropyl)-L-lysine:NAD+ oxidoreductase (L-lysine-forming) | H2O + L-saccharopine + NAD(+) ⇌ H(+) + NADH(2-) + 2-oxoglutarate + L-lysinium(1+) | intracellular | 1.5.1.7 | SPO0601 or SPO3307 | -
4-Trimethylammoniobutanoate,2-oxoglutarate:oxygen oxidoreductase (3-hydroxylating) | CO(2) + succinate(2-) + carnitine ⇌ 2-oxoglutarate + dioxygen + 4-(trimethylammonio)butanoate | intracellular | 1.14.11.1 | SPO3380 | -
4-Trimethylammoniobutanal:NAD+ 1-oxidoreductase | H2O + NAD(+) + 4-trimethylammoniobutanal ⇌ 2 H(+) + NADH(2-) + 4-(trimethylammonio)butanoate | intracellular | 1.2.1.3, 1.2.1.47 | SPO0097 or SPO0235 or SPO3191 or SPO3368 or SPO3382 | -
Butanoyl-CoA:(acceptor) 2,3-oxidoreductase | H(+) + NADH(2-) + crotonoyl-CoA(4-) ⇌ butanoyl-CoA + NAD(+) | intracellular | 1.3.1.44, 1.3.8.1, 1.3.99.2 | SPO0575 or SPO0879 or SPO2538 or SPO2698 or SPOA0288 or SPOA0403 | -
N6-(L-1,3-Dicarboxypropyl)-L-lysine:NADP+ oxidoreductase (L-lysine-forming) | H2O + L-saccharopine + NADP(+) ⇌ H(+) + 2-oxoglutarate + NADPH + L-lysinium(1+) | intracellular | 1.5.1.7, 1.5.1.8 | SPO0601 or SPO3307 | -
Acetyl-CoA:acetyl-CoA C-acetyltransferase | CoA + acetoacetyl-CoA(4-) ⇌ 2 acetyl-CoA(4-) | intracellular | 2.3.1.16, 2.3.1.9 | SPO0142 or SPO0326 or SPO0773 or SPO1013 or SPO2918 or SPO3408 or SPOA0425 | -
D-Lysine:2-oxocarboxylate aminotransferase | a 2-oxocarboxylate + D-lysinium(1+) ⇌ a D-amino acid + 6-amino-2-oxohexanoic acid zwitterion | intracellular | 2.6.1.21 | SPO3604 | -
2-Oxoadipate:lipoamde 2-oxidoreductase(decarboxylating and acceptor-succinylating) | 2 H(+) + 2-oxoadipate(2-) + Enzyme N6-(lipoyl)lysine ⇌ CO(2) + [Dihydrolipoyllysine-residue succinyltransferase] S-glutaryldihydrolipoyllysine | intracellular | 1.2.4.2 | SPO0344 | -
Glutaryl-CoA:dihydrolipoamide S-succinyltransferase | dihydrolipoylprotein + glutaryl-CoA(5-) ⇌ CoA + [Dihydrolipoyllysine-residue succinyltransferase] S-glutaryldihydrolipoyllysine | intracellular | 2.3.1.61 | SPO0343 | -
Glutaryl-CoA:(acceptor) 2,3-oxidoreductase (decarboxylating) | CO(2) + crotonoyl-CoA(4-) + a reduced electron-transfer flavoprotein ⇌ Electron-transferring flavoprotein + glutaryl-CoA(5-) | intracellular | 1.3.8.6, 1.3.99.7 | SPO1955 | -